Steroid degradation - Legionella pneumophila subsp. pneumophila HL06041035 (serogroup 1)
KEGG pathway lph00984
Organism: Legionella pneumophila subsp. pneumophila HL06041035 (serogroup 1) (Prokaryotes > Bacteria > other Gammaproteobacteria > Legionella)
Projected from a reference pathway through KEGG orthologs, so not all of it need apply to this organism.
Class: Metabolism > Xenobiotics biodegradation and metabolism

## Reactions
3-[(3aS,4S,5R,7aS)-5-Hydroxy-7a-methyl-1-oxooctahydro-1H-inden-4-yl]-3-oxopropanoyl-CoA => Acetyl-CoA + (3aS,4S,5R,7aS)-5-Hydroxy-7a-methyl-1-oxooctahydro-1H-indene-4-carboxyl-CoA. 3-[(3aS,4S,5R,7aS)-5-Hydroxy-7a-methyl-1-oxooctahydro-1H-inden-4-yl]-3-oxopropanoyl-CoA + CoA <=> (3aS,4S,5R,7aS)-5-Hydroxy-7a-methyl-1-oxooctahydro-1H-indene-4-carboxyl-CoA + Acetyl-CoA (R13479, EC 2.3.1.16). Catalysed by acetyl-CoA acyltransferase: fadA (LPV_1466).
9-Carboxy-6-methyl-3,7-dioxononanoyl-CoA => Acetyl-CoA + 7-Carboxy-4-methyl-5-oxoheptanoyl-CoA. 9-Carboxy-6-methyl-3,7-dioxononanoyl-CoA + CoA <=> 7-Carboxy-4-methyl-5-oxoheptanoyl-CoA + Acetyl-CoA (R13483, EC 2.3.1.16). Catalysed by acetyl-CoA acyltransferase: fadA.
3,24-Dioxocholest-4-en-26-oyl-CoA => Propanoyl-CoA + 3-Oxochol-4-en-24-oyl-CoA. 3,24-Dioxocholest-4-en-26-oyl-CoA + CoA <=> 3-Oxochol-4-en-24-oyl-CoA + Propanoyl-CoA (R13467, EC 2.3.1.16). Catalysed by acetyl-CoA acyltransferase: fadA.
3,22-Dioxochol-4-en-24-oyl-CoA => Acetyl-CoA + 3-Oxopregnene-20-carboxyl-CoA. 3,22-Dioxochol-4-en-24-oyl-CoA + CoA <=> 3-Oxopregnene-20-carboxyl-CoA + Acetyl-CoA (R13471, EC 2.3.1.16). Catalysed by acetyl-CoA acyltransferase: fadA.
